A KEGG organism pathway
Organism: Winmispira thermophila DSM 6578 (Prokaryotes > Bacteria > Spirochaetota > Winmispira)
The steps and any description are KEGG's general ones. This genome's genes are matched to them by orthology.

Reaction sequence 1
Step 1: Acetyl-[acyl-carrier protein] + Malonyl-[acyl-carrier protein] => Acetoacetyl-[acp]. Acetyl-[acyl-carrier protein] + Malonyl-[acyl-carrier protein] <=> Acetoacetyl-[acp] + CO2 + Acyl-carrier protein (R04355, EC 2.3.1.179). Catalysed by 3-oxoacyl-[acyl-carrier-protein] synthase II: Spith_2196.
Step 2: Acetoacetyl-[acp] => (3R)-3-Hydroxybutanoyl-[acyl-carrier protein]. (3R)-3-Hydroxybutanoyl-[acyl-carrier protein] + NADP+ <=> Acetoacetyl-[acp] + NADPH + H+ (R04533, EC 1.1.1.100). Catalysed by 3-oxoacyl-[acyl-carrier protein] reductase: Spith_0387, Spith_1224, Spith_1749, Spith_2197.
Step 3: (3R)-3-Hydroxybutanoyl-[acyl-carrier protein] => But-2-enoyl-[acyl-carrier protein]. (3R)-3-Hydroxybutanoyl-[acyl-carrier protein] <=> But-2-enoyl-[acyl-carrier protein] + H2O (R04428, EC 4.2.1.59). Catalysed by 3-hydroxyacyl-[acyl-carrier-protein] dehydratase: Spith_1317.
Step 4: But-2-enoyl-[acyl-carrier protein] => Butyryl-[acp]. Butyryl-[acp] + NAD+ <=> But-2-enoyl-[acyl-carrier protein] + NADH + H+ (R04429, EC 1.3.1.9). Catalysed by enoyl-[acyl-carrier protein] reductase / trans-2-enoyl-CoA reductase (NAD+): Spith_1690.
Step 5: Butyryl-[acp] + Malonyl-[acyl-carrier protein] => 3-Oxohexanoyl-[acp]. Butyryl-[acp] + Malonyl-[acyl-carrier protein] <=> 3-Oxohexanoyl-[acp] + CO2 + Acyl-carrier protein (R04952, EC 2.3.1.179). Catalysed by 3-oxoacyl-[acyl-carrier-protein] synthase II: Spith_2196.
Step 6: 3-Oxohexanoyl-[acp] => (3R)-3-Hydroxyhexanoyl-[acyl-carrier protein]. (3R)-3-Hydroxyhexanoyl-[acyl-carrier protein] + NADP+ <=> 3-Oxohexanoyl-[acp] + NADPH + H+ (R04953, EC 1.1.1.100). Catalysed by 3-oxoacyl-[acyl-carrier protein] reductase: Spith_0387, Spith_1224, Spith_1749, Spith_2197.
Step 7: (3R)-3-Hydroxyhexanoyl-[acyl-carrier protein] => trans-Hex-2-enoyl-[acp]. (3R)-3-Hydroxyhexanoyl-[acyl-carrier protein] <=> trans-Hex-2-enoyl-[acp] + H2O (R04954, EC 4.2.1.59). Catalysed by 3-hydroxyacyl-[acyl-carrier-protein] dehydratase: Spith_1317.
Step 8: trans-Hex-2-enoyl-[acp] => Hexanoyl-[acp]. Hexanoyl-[acp] + NAD+ <=> trans-Hex-2-enoyl-[acp] + NADH + H+ (R04955, EC 1.3.1.9). Catalysed by enoyl-[acyl-carrier protein] reductase / trans-2-enoyl-CoA reductase (NAD+): Spith_1690.
Step 9: Hexanoyl-[acp] + Malonyl-[acyl-carrier protein] => 3-Oxooctanoyl-[acp]. Hexanoyl-[acp] + Malonyl-[acyl-carrier protein] <=> 3-Oxooctanoyl-[acp] + CO2 + Acyl-carrier protein (R04957, EC 2.3.1.179). Catalysed by 3-oxoacyl-[acyl-carrier-protein] synthase II: Spith_2196.
Step 10: 3-Oxooctanoyl-[acp] => (3R)-3-Hydroxyoctanoyl-[acyl-carrier protein]. (3R)-3-Hydroxyoctanoyl-[acyl-carrier protein] + NADP+ <=> 3-Oxooctanoyl-[acp] + NADPH + H+ (R04536, EC 1.1.1.100). Catalysed by 3-oxoacyl-[acyl-carrier protein] reductase: Spith_0387, Spith_1224, Spith_1749, Spith_2197.
Step 11: (3R)-3-Hydroxyoctanoyl-[acyl-carrier protein] => trans-Oct-2-enoyl-[acp]. (3R)-3-Hydroxyoctanoyl-[acyl-carrier protein] <=> trans-Oct-2-enoyl-[acp] + H2O (R04537, EC 4.2.1.59). Catalysed by 3-hydroxyacyl-[acyl-carrier-protein] dehydratase: Spith_1317.
Step 12: trans-Oct-2-enoyl-[acp] => Octanoyl-[acp]. Octanoyl-[acp] + NAD+ <=> trans-Oct-2-enoyl-[acp] + NADH + H+ (R04958, EC 1.3.1.9). Catalysed by enoyl-[acyl-carrier protein] reductase / trans-2-enoyl-CoA reductase (NAD+): Spith_1690.
Step 13: Octanoyl-[acp] + Malonyl-[acyl-carrier protein] => 3-Oxodecanoyl-[acp]. Octanoyl-[acp] + Malonyl-[acyl-carrier protein] <=> 3-Oxodecanoyl-[acp] + CO2 + Acyl-carrier protein (R04960, EC 2.3.1.179). Catalysed by 3-oxoacyl-[acyl-carrier-protein] synthase II: Spith_2196.
Step 14: 3-Oxodecanoyl-[acp] => (3R)-3-Hydroxydecanoyl-[acyl-carrier protein]. (3R)-3-Hydroxydecanoyl-[acyl-carrier protein] + NADP+ <=> 3-Oxodecanoyl-[acp] + NADPH (R04534, EC 1.1.1.100). Catalysed by 3-oxoacyl-[acyl-carrier protein] reductase: Spith_0387, Spith_1224, Spith_1749, Spith_2197.
Step 15: (3R)-3-Hydroxydecanoyl-[acyl-carrier protein] => trans-Dec-2-enoyl-[acp]. (3R)-3-Hydroxydecanoyl-[acyl-carrier protein] <=> trans-Dec-2-enoyl-[acp] + H2O (R04535, EC 4.2.1.59). Catalysed by 3-hydroxyacyl-[acyl-carrier-protein] dehydratase: Spith_1317.
Step 16: trans-Dec-2-enoyl-[acp] => Decanoyl-[acp]. Decanoyl-[acp] + NAD+ <=> trans-Dec-2-enoyl-[acp] + NADH + H+ (R04961, EC 1.3.1.9). Catalysed by enoyl-[acyl-carrier protein] reductase / trans-2-enoyl-CoA reductase (NAD+): Spith_1690.
Step 17: Decanoyl-[acp] + Malonyl-[acyl-carrier protein] => 3-Oxododecanoyl-[acp]. Decanoyl-[acp] + Malonyl-[acyl-carrier protein] <=> 3-Oxododecanoyl-[acp] + CO2 + Acyl-carrier protein (R04963, EC 2.3.1.179). Catalysed by 3-oxoacyl-[acyl-carrier-protein] synthase II: Spith_2196.
Step 18: 3-Oxododecanoyl-[acp] => (3R)-3-Hydroxydodecanoyl-[acyl-carrier protein]. (3R)-3-Hydroxydodecanoyl-[acyl-carrier protein] + NADP+ <=> 3-Oxododecanoyl-[acp] + NADPH + H+ (R04964, EC 1.1.1.100). Catalysed by 3-oxoacyl-[acyl-carrier protein] reductase: Spith_0387, Spith_1224, Spith_1749, Spith_2197.
Step 19: (3R)-3-Hydroxydodecanoyl-[acyl-carrier protein] => trans-Dodec-2-enoyl-[acp]. (3R)-3-Hydroxydodecanoyl-[acyl-carrier protein] <=> trans-Dodec-2-enoyl-[acp] + H2O (R04965, EC 4.2.1.59). Catalysed by 3-hydroxyacyl-[acyl-carrier-protein] dehydratase: Spith_1317.
Step 20: trans-Dodec-2-enoyl-[acp] => Dodecanoyl-[acyl-carrier protein]. Dodecanoyl-[acyl-carrier protein] + NAD+ <=> trans-Dodec-2-enoyl-[acp] + NADH + H+ (R04724, EC 1.3.1.9). Catalysed by enoyl-[acyl-carrier protein] reductase / trans-2-enoyl-CoA reductase (NAD+): Spith_1690.
Step 21: Dodecanoyl-[acyl-carrier protein] + Malonyl-[acyl-carrier protein] => 3-Oxotetradecanoyl-[acp]. Dodecanoyl-[acyl-carrier protein] + Malonyl-[acyl-carrier protein] <=> 3-Oxotetradecanoyl-[acp] + CO2 + Acyl-carrier protein (R04726, EC 2.3.1.179). Catalysed by 3-oxoacyl-[acyl-carrier-protein] synthase II: Spith_2196.
Step 22: 3-Oxotetradecanoyl-[acp] => (3R)-3-Hydroxytetradecanoyl-[acyl-carrier protein]. (3R)-3-Hydroxytetradecanoyl-[acyl-carrier protein] + NADP+ <=> 3-Oxotetradecanoyl-[acp] + NADPH + H+ (R04566, EC 1.1.1.100). Catalysed by 3-oxoacyl-[acyl-carrier protein] reductase: Spith_0387, Spith_1224, Spith_1749, Spith_2197.
Step 23: (3R)-3-Hydroxytetradecanoyl-[acyl-carrier protein] => trans-Tetradec-2-enoyl-[acp]. (3R)-3-Hydroxytetradecanoyl-[acyl-carrier protein] <=> trans-Tetradec-2-enoyl-[acp] + H2O (R04568, EC 4.2.1.59). Catalysed by 3-hydroxyacyl-[acyl-carrier-protein] dehydratase: Spith_1317.
Step 24: trans-Tetradec-2-enoyl-[acp] => Tetradecanoyl-[acp]. Tetradecanoyl-[acp] + NAD+ <=> trans-Tetradec-2-enoyl-[acp] + NADH + H+ (R04966, EC 1.3.1.9). Catalysed by enoyl-[acyl-carrier protein] reductase / trans-2-enoyl-CoA reductase (NAD+): Spith_1690.
Step 25: Tetradecanoyl-[acp] + Malonyl-[acyl-carrier protein] => 3-Oxohexadecanoyl-[acp]. Tetradecanoyl-[acp] + Malonyl-[acyl-carrier protein] <=> 3-Oxohexadecanoyl-[acp] + CO2 + Acyl-carrier protein (R04968, EC 2.3.1.179). Catalysed by 3-oxoacyl-[acyl-carrier-protein] synthase II: Spith_2196.
Step 26: 3-Oxohexadecanoyl-[acp] => (3R)-3-Hydroxypalmitoyl-[acyl-carrier protein]. (3R)-3-Hydroxypalmitoyl-[acyl-carrier protein] + NADP+ <=> 3-Oxohexadecanoyl-[acp] + NADPH + H+ (R04543, EC 1.1.1.100). Catalysed by 3-oxoacyl-[acyl-carrier protein] reductase: Spith_0387, Spith_1224, Spith_1749, Spith_2197.
Step 27: (3R)-3-Hydroxypalmitoyl-[acyl-carrier protein] => trans-Hexadec-2-enoyl-[acp]. (3R)-3-Hydroxypalmitoyl-[acyl-carrier protein] <=> trans-Hexadec-2-enoyl-[acp] + H2O (R04544, EC 4.2.1.59). Catalysed by 3-hydroxyacyl-[acyl-carrier-protein] dehydratase: Spith_1317.
Step 28: trans-Hexadec-2-enoyl-[acp] => Hexadecanoyl-[acp]. Hexadecanoyl-[acp] + NAD+ <=> trans-Hexadec-2-enoyl-[acp] + NADH + H+ (R04969, EC 1.3.1.9). Catalysed by enoyl-[acyl-carrier protein] reductase / trans-2-enoyl-CoA reductase (NAD+): Spith_1690.

Reaction sequence 2 (genes listed for only part of it)
Step 1: Acetyl-CoA => Malonyl-CoA. ATP + Acetyl-CoA + HCO3- <=> ADP + Orthophosphate + Malonyl-CoA (R00742, EC 6.4.1.2). Catalysed by acetyl-CoA carboxylase, biotin carboxylase subunit: Spith_1315; acetyl-CoA carboxylase carboxyl transferase subunit alpha: Spith_1313; acetyl-CoA carboxylase carboxyl transferase subunit beta: Spith_1314; acetyl-CoA carboxylase biotin carboxyl carrier protein: Spith_1316.
Step 2: Malonyl-CoA => Malonyl-[acyl-carrier protein]. Malonyl-CoA + Acyl-carrier protein <=> CoA + Malonyl-[acyl-carrier protein] (R01626, EC 2.3.1.39). Catalysed by [acyl-carrier-protein] S-malonyltransferase: Spith_2198.
Step 3: From the substrate of step 1: Acetyl-CoA => Acetyl-[acyl-carrier protein]. Reaction R01624. No gene is listed for this step.
Step 4: Acetyl-[acyl-carrier protein] + Malonyl-[acyl-carrier protein] => Acetoacetyl-[acp]. Reaction R04355 (Spith_2196), as in step 1 of reaction sequence 1.
- Alternative to steps 3-4: Acetyl-CoA + Malonyl-[acyl-carrier protein] => Acetoacetyl-[acp]. Acetyl-CoA + Malonyl-[acyl-carrier protein] <=> Acetoacetyl-[acp] + CoA + CO2 (R10707, EC 2.3.1.180). Catalysed by 3-oxoacyl-[acyl-carrier-protein] synthase III: Spith_0071.

Further reactions
- Hexadecanoic acid => Palmitoyl-CoA. ATP + Hexadecanoic acid + CoA <=> AMP + Palmitoyl-CoA + Diphosphate (R01280, EC 6.2.1.3). Catalysed by long-chain-fatty-acid---CoA ligase: Spith_0285, Spith_1318, Spith_1549.
- Hexadecanoyl-[acp] => 3-Oxostearoyl-[acp]. Hexadecanoyl-[acp] + Malonyl-[acyl-carrier protein] <=> 3-Oxostearoyl-[acp] + Acyl-carrier protein + CO2 (R07762, EC 2.3.1.179). Catalysed by 3-oxoacyl-[acyl-carrier-protein] synthase II: Spith_2196.
- 3-Oxostearoyl-[acp] => (3R)-3-Hydroxyoctadecanoyl-[acyl-carrier protein]. 3-Oxostearoyl-[acp] + NADPH + H+ <=> (3R)-3-Hydroxyoctadecanoyl-[acyl-carrier protein] + NADP+ (R07763, EC 1.1.1.100). Catalysed by 3-oxoacyl-[acyl-carrier protein] reductase: Spith_0387, Spith_1224, Spith_1749, Spith_2197.
- (3R)-3-Hydroxyoctadecanoyl-[acyl-carrier protein] => (2E)-Octadecenoyl-[acp]. (3R)-3-Hydroxyoctadecanoyl-[acyl-carrier protein] <=> (2E)-Octadecenoyl-[acp] + H2O (R07764, EC 2.3.1.-, 4.2.1.-). Catalysed by 3-hydroxyacyl-[acyl-carrier-protein] dehydratase: Spith_1317.

The pathway described above: Fatty acid metabolism - Winmispira thermophila DSM 6578
KEGG pathway stq01212
Class: Pathway map

Modules complete in this genome
- beta-Oxidation, acyl-CoA synthesis (M00086)
- Fatty acid biosynthesis, initiation (M00082)
- Fatty acid biosynthesis, elongation (M00083)

Related pathways
- Citrate cycle (TCA cycle)
